KBase model GCF_000013325.1: Glyoxylate and dicarboxylate metabolism
Organism: Novosphingobium aromaticivorans DSM 12444
16 reactions and 25 genes.
The model file names no subsystems; reactions are grouped by the subsystem or pathway that their identifiers have in BiGG, VMH, KEGG or MetaCyc, so a group may be only a fragment of its pathway.

reaction | equation | compartment | EC | gene rule | PMID
(R)-Glycerate:NAD+ oxidoreductase | NAD + Glycerate ⇌ NADH + H+ + Tartronate semialdehyde | cytosol | 1.1.1.60 | SARO_RS05480 | -
hydroxypyruvate aldose-ketose-isomerase | Hydroxypyruvate ⇌ Tartronate semialdehyde | cytosol | 5.3.1.22 | SARO_RS18695 and SARO_RS18750 | -
(R)-Glycerate:NADP+ oxidoreductase | NADP + Glycerate ⇌ NADPH + H+ + Tartronate semialdehyde | cytosol | 1.1.1.60 | SARO_RS05480 | -
isocitrate glyoxylate-lyase (succinate-forming) | Isocitrate ⇌ Succinate + Glyoxalate | cytosol | 4.1.3.1 | SARO_RS05135 | -
Glycolate:NADP+ oxidoreductase | NADP + Glycolate ⇌ NADPH + Glyoxalate + H+ | cytosol | 1.1.1.26, 1.1.1.79 | SARO_RS11620 | -
Glycolate:NAD+ oxidoreductase | NAD + Glycolate ⇌ NADH + Glyoxalate + H+ | cytosol | 1.1.1.26, 1.1.1.29, 1.1.99.14 | SARO_RS11620 | -
aldehyde dehydrogenase (glyoxylate, NAD) | H2O + NAD + Glyoxalate ⇌ NADH + 2 H+ + Oxalate | cytosol | - | SARO_RS13105 and SARO_RS05980 and SARO_RS19370 and SARO_RS14550 and SARO_RS12605 and SARO_RS17045 and SARO_RS14895 and SARO_RS17185 and SARO_RS13905 and SARO_RS14210 | -
4-hydroxy-2-oxoglutarate glyoxylate-lyase (pyruvate-forming) | 4-Hydroxy-2-oxoglutarate ⇌ Pyruvate + Glyoxalate | cytosol | 4.1.3.16, 4.1.3.42 | SARO_RS12945 | -
(R)-3-Hydroxybutanoyl-CoA:NADP+ oxidoreductase | NADP + (R)-3-Hydroxybutanoyl-CoA ⇌ NADPH + H+ + Acetoacetyl-CoA | cytosol | 1.1.1.36 | SARO_RS16305 | -
hydrogen-peroxide:hydrogen-peroxide oxidoreductase | 2 H2O2 → 2 H2O + O2 | cytosol | 1.11.1.21, 1.11.1.6 | SARO_RS14750 and SARO_RS18690 | -
tartrate dehydrogenase | NAD + Tartrate ⇌ NADH + H+ + Oxaloglycolate | cytosol | 1.1.1.93 | SARO_RS17280 and SARO_RS14880 | -
meso-Tartaric acid:NAD+ oxidoreductase | NAD + meso-Tartrate ⇌ NADH + H+ + Oxaloglycolate | cytosol | 1.1.1.93 | SARO_RS17280 and SARO_RS14880 | -
10-Formyltetrahydrofolate amidohydrolase | H2O + 10-Formyltetrahydrofolate → Formate + H+ + Tetrahydrofolate | cytosol | 3.5.1.10 | SARO_RS14515 | -
Formate:NAD+ oxidoreductase | NAD + Formate → NADH + CO2 | cytosol | 1.17.1.9, 1.2.1.2 | SARO_RS14085 or SARO_RS03685 | -
2-Phosphoglycolate phosphohydrolase | H2O + 2-Phosphoglycolate → Phosphate + Glycolate | cytosol | 3.1.3.18 | SARO_RS05985 | -
glycolaldehyde:NAD+ oxidoreductase | H2O + NAD + Glycolaldehyde → NADH + 2 H+ + Glycolate | cytosol | 1.2.1.21 | - | -

Genes: SARO_RS05480, SARO_RS05135, SARO_RS11620, SARO_RS18695, SARO_RS18750, SARO_RS16305, SARO_RS13105, SARO_RS05980, SARO_RS19370, SARO_RS14550, SARO_RS12605, SARO_RS17045, SARO_RS14895, SARO_RS17185, SARO_RS13905, SARO_RS14210, SARO_RS14750, SARO_RS18690, SARO_RS17280, SARO_RS14880, SARO_RS12945, SARO_RS14515, SARO_RS14085, SARO_RS03685, SARO_RS05985